# Cardiolipin Biosynthesis CL(18:2(9Z,12Z)/20:4(5Z,8Z,11Z,14Z)/18:4(6Z,9Z,12Z,15Z)/20:5(5Z,8Z,11Z,14Z,17Z)) (SMP0218214)

Organism: Homo sapiens
Category: Metabolite Pathway / Metabolic

## Description
Cardiolipin (CL) is an important component of the inner mitochondrial membrane where it constitutes about 20% of the total lipid composition. It is essential for the optimal function of numerous enzymes that are involved in mitochondrial energy metabolism (Wikipedia). Cardiolipin biosynthesis occurs mainly in the mitochondria, but there also exists an alternative synthesis route for CDP-diacylglycerol that takes place in the endoplasmic reticulum. This second route may supplement this pathway. All membrane-localized enzymes are coloured dark green in the image. First, dihydroxyacetone phosphate (or glycerone phosphate) from glycolysis is used by the cytosolic enzyme glycerol-3-phosphate dehydrogenase [NAD(+)] to synthesize sn-glycerol 3-phosphate. Second, the mitochondrial outer membrane enzyme glycerol-3-phosphate acyltransferase esterifies an acyl-group to the sn-1 position of sn-glycerol 3-phosphate to form 1-acyl-sn-glycerol 3-phosphate (lysophosphatidic acid or LPA). Third, the enzyme 1-acyl-sn-glycerol-3-phosphate acyltransferase converts LPA into phosphatidic acid (PA or 1,2-diacyl-sn-glycerol 3-phosphate) by esterifying an acyl-group to the sn-2 position of the glycerol backbone. PA is then transferred to the inner mitochondrial membrane to continue cardiolipin synthesis. Fourth, magnesium-dependent phosphatidate cytidylyltransferase catalyzes the conversion of PA into CDP-diacylglycerol. Fifth, CDP-diacylglycerol--glycerol-3-phosphate 3-phosphatidyltransferase synthesizes phosphatidylglycerophosphate (PGP). Sixth, phosphatidylglycerophosphatase and protein-tyrosine phosphatase dephosphorylates PGP to form phosphatidylglycerol (PG). Last, cardiolipin synthase catalyzes the synthesis of cardiolipin by transferring a phosphatidyl group from a second CDP-diacylglycerol to PG. It requires a divalent metal cation cofactor.

## References
PMID 16678169, PMID 21173190, PMID 22409430, PMID 16460752, PMID 24549054, PMID 7772607, PMID 14702039, PMID 17974005